Folate Metabolism in Escherichia coli str. K-12 substr. MG1655
Subsystem of Model Exported from COBRA Toolbox (cnapy-org/CNApy-projects), a genome-scale metabolic model of Escherichia coli str. K-12 substr. MG1655. It holds 6 reactions and 7 genes.
The model file names no subsystems; reactions are grouped by the subsystem or pathway that their identifiers have in BiGG, VMH, KEGG or MetaCyc, so a group may be only a fragment of its pathway.

reaction | equation | compartment | EC | gene rule | PMID
FTHFLi: Formate-tetrahydrofolate ligase | ATP + Formate + 5,6,7,8-Tetrahydrofolate → 10-Formyltetrahydrofolate + ADP + Phosphate | cytoplasm | 6.3.4.3 | - | -
MTHFC: Methenyltetrahydrofolate cyclohydrolase | H2O + 5,10-Methenyltetrahydrofolate ⇌ 10-Formyltetrahydrofolate + H+ | cytoplasm | 3.5.4.9, 1.5.1.15 | folD [b0529] | -
GCALDD: Glycolaldehyde dehydrogenase | Glycolaldehyde + H2O + NAD+ → Glycolate + 2 H+ + NADH | cytoplasm | 1.2.1.21 | aldA [b1415] | -
GLYCL: Glycine Cleavage System | Glycine + NAD+ + 5,6,7,8-Tetrahydrofolate → CO2 + 5,10-Methylenetetrahydrofolate + NADH + Ammonium | cytoplasm | 1.4.4.2, 1.8.1.4, 2.1.2.10 | gcvH [b2904] and gcvP [b2903] and gcvT [b2905] and lpd [b0116] | -
MTHFD: Methylenetetrahydrofolate dehydrogenase (NADP) | 5,10-Methylenetetrahydrofolate + NADP+ ⇌ 5,10-Methenyltetrahydrofolate + NADPH | cytoplasm | 1.5.1.5 | folD [b0529] | -
MTHFR2: 5,10-methylenetetrahydrofolate reductase (NADH) | 2 H+ + 5,10-Methylenetetrahydrofolate + NADH → 5-Methyltetrahydrofolate + NAD+ | cytoplasm | 1.5.1.20 | metF [b3941] | -

Genes: aldA, gcvH, gcvP, gcvT, lpd, folD, metF